iAZ900 (updated from PMID: 21190580 with breaking some cycles) (auz107/DS_Lab): Sphingolipid Metabolism
Organism: Saccharomyces cerevisiae S288C
63 reactions and 21 genes.

- H2O + Sphinganine 1 phosphate => Phosphate + Sphinganine in the endoplasmic_Reticulum. sphingoid base phosphate phosphatase sphinganine 1 phosphatase endoplasmic reticulum (EC 3.1.3, 3.1.3.-, 3.1.3.4), encoded by LCB3 or YSR3.
- Ceramide 1 Sphinganinen C240 + CoA + H <=> Sphinganine + tetracosanoyl CoA n C240CoA in the endoplasmic_Reticulum. alkaline ceramidase ceramide 1 endoplasmic reticulum, encoded by YDC1.
- Ceramide 1 Sphinganinen C260 + CoA + H <=> Hexacosanoyl CoA n C260CoA + Sphinganine in the endoplasmic_Reticulum. alkaline ceramidase ceramide 1 endoplasmic reticulum, encoded by YDC1.
- Ceramide 2 Phytosphingosinen C260 + CoA + H <=> Hexacosanoyl CoA n C260CoA + Phytosphingosine in the endoplasmic_Reticulum. alkaline ceramidase ceramide 2 endoplasmic reticulum, encoded by YDC1 or YPC1.
- Hexacosanoyl CoA n C260CoA + Sphinganine => Ceramide 1 Sphinganinen C260 + CoA + H in the endoplasmic_Reticulum. Ceramide 1 synthase 26C endoplasmic reticular, encoded by LAG1 or LAC1 or YDC1. Closed in the default model.
- Hexacosanoyl CoA n C260CoA + Phytosphingosine => Ceramide 2 Phytosphingosinen C260 + CoA + H in the endoplasmic_Reticulum. Ceramide 2 synthase 26C endoplasmic reticular, encoded by LAG1 or LAC1 or YPC1. Closed in the default model.
- Ceramide 2 Phytosphingosinen C240 + CoA + H <=> Phytosphingosine + tetracosanoyl CoA n C240CoA in the endoplasmic_Reticulum. alkaline ceramidase ceramide 2 endoplasmic reticulum, encoded by YDC1 or YPC1.
- Phytosphingosine + tetracosanoyl CoA n C240CoA => Ceramide 2 Phytosphingosinen C240 + CoA + H in the endoplasmic_Reticulum. Ceramide 2 synthase 24C endoplasmic reticular, encoded by LAG1 or LAC1 or YPC1. Closed in the default model.
- Sphinganine + tetracosanoyl CoA n C240CoA => Ceramide 1 Sphinganinen C240 + CoA + H in the endoplasmic_Reticulum. Ceramide 1 synthase 24C endoplasmic reticular, encoded by LAG1 or LAC1 or YDC1. Closed in the default model.
- H2O + Phytosphingosine 1 phosphate => Phosphate + Phytosphingosine in the endoplasmic_Reticulum. sphingoid base phosphate phosphatase phytosphingosine 1 phosphate endoplasmic reticulum (EC 3.1.3), encoded by LCB3 or YSR3.
- H + Palmitoyl CoA n C160CoA + L Serine => 3 Dehydrosphinganine + CO2 + CoA in the cytosol. serine C palmitoyltransferase (EC 2.3.1.50), encoded by (LCB2 and LCB1) and TSC3.
- 3 Dehydrosphinganine + H + Nicotinamide adenine dinucleotide phosphate reduced => NADP+ + Sphinganine in the cytosol. 3 Dehydrosphinganine reductase (EC 1.1.1.102), encoded by TSC10.
- Sphinganine + tetracosanoyl CoA n C240CoA => Ceramide 1 Sphinganinen C240 + CoA + H in the cytosol. Ceramide 1 synthase 24C, encoded by LAC1 or LAG1.
- Ceramide 1 Sphinganinen C240 + H + Nicotinamide adenine dinucleotide phosphate reduced + O2 => Ceramide 2 Phytosphingosinen C240 + H2O + NADP+ in the cytosol. Ceramide 1 hydroxylase 24C, encoded by SUR2.
- Ceramide 2 Phytosphingosinen C240 + H + Nicotinamide adenine dinucleotide phosphate reduced + O2 => Ceramide 3 Phytosphingosinen C240OH + H2O + NADP+ in the cytosol. Ceramide 3 synthase 24C, encoded by SCS7.
- Ceramide 3 Phytosphingosinen C240OH + 0.01 phosphatidyl 1D myo inositol yeast specific => 0.01 1 2 Diacylglycerol yeast specific + 0.01 Inositol phosphorylceramide ceramide 3 24C yeast specific in the cytosol. Inositol phosphorylceramide synthase ceramide 3 24C yeast specific, encoded by AUR1.
- H2O + 0.01 Inositol phosphorylceramide ceramide 3 24C yeast specific => Ceramide 3 Phytosphingosinen C240OH + H + 1D myo Inositol 1 phosphate in the cytosol. inositol phosphorylceramide ceramide 3 24C phospholipase C, encoded by ISC1.
- GDP D mannose + 0.01 Inositol phosphorylceramide ceramide 3 24C yeast specific => GDP + H + 0.01 mannose inositol phosphorylceramide ceramide 3 24C yeast specific in the cytosol. mannose inositol phosphorylceramide synthase ceramide 3 24C yeast specific, encoded by (CSG2 and SUR1) or (CSG2 and CSH1).
- 0.01 mannose inositol phosphorylceramide ceramide 3 24C yeast specific + 0.01 phosphatidyl 1D myo inositol yeast specific => 0.01 1 2 Diacylglycerol yeast specific + 0.01 mannose inositol P 2 ceramide ceramide 3 24C yeast specific in the cytosol. mannose inositol P 2 ceramide synthase ceramide 3 24C yeast specific, encoded by IPT1.
- H2O + 0.01 mannose inositol P 2 ceramide ceramide 3 24C yeast specific => Ceramide 3 Phytosphingosinen C240OH + H + Mannose inositol P 2 in the cytosol. Mannose inositol P 2 ceramide ceramide 3 24C phospholipase C, encoded by ISC1.
- H2O + 0.01 mannose inositol phosphorylceramide ceramide 3 24C yeast specific => Ceramide 3 Phytosphingosinen C240OH + H + mannose 1D myo Inositol 1 phosphate in the cytosol. Mannose inositol phosphorylceramide ceramide 3 24C phospholipase C, encoded by ISC1.
- Ceramide 2 Phytosphingosinen C240 + 0.01 phosphatidyl 1D myo inositol yeast specific => 0.01 1 2 Diacylglycerol yeast specific + 0.01 Inositol phosphorylceramide ceramide 2 24C yeast specific in the cytosol. Inositol phosphorylceramide synthase ceramide 2 24C yeast specific, encoded by AUR1.
- H2O + 0.01 Inositol phosphorylceramide ceramide 2 24C yeast specific => Ceramide 2 Phytosphingosinen C240 + H + 1D myo Inositol 1 phosphate in the cytosol. inositol phosphorylceramide ceramide 2 24C phospholipase C, encoded by ISC1.
- GDP D mannose + 0.01 Inositol phosphorylceramide ceramide 2 24C yeast specific => GDP + H + 0.01 mannose inositol phosphorylceramide ceramide 2 24C yeast specific in the cytosol. mannose inositol phosphorylceramide synthase ceramide 2 24C yeast specific, encoded by (CSG2 and SUR1) or (CSG2 and CSH1).
- 0.01 mannose inositol phosphorylceramide ceramide 2 24C yeast specific + 0.01 phosphatidyl 1D myo inositol yeast specific => 0.01 1 2 Diacylglycerol yeast specific + 0.01 mannose inositol P 2 ceramide ceramide 2 24C yeast specific in the cytosol. mannose inositol P 2 ceramide synthase ceramide 2 26C yeast specific, encoded by IPT1.
- H2O + 0.01 mannose inositol P 2 ceramide ceramide 2 24C yeast specific => Ceramide 2 Phytosphingosinen C240 + H + Mannose inositol P 2 in the cytosol. Mannose inositol P 2 ceramide ceramide 2 24C phospholipase C, encoded by ISC1.
- H2O + 0.01 mannose inositol phosphorylceramide ceramide 2 24C yeast specific => Ceramide 2 Phytosphingosinen C240 + H + mannose 1D myo Inositol 1 phosphate in the cytosol. Mannose inositol phosphorylceramide ceramide 2 24C phospholipase C, encoded by ISC1.
- Ceramide 1 Sphinganinen C240 + H + Nicotinamide adenine dinucleotide phosphate reduced + O2 => Ceramide 2 Sphinganinen C240OH + H2O + NADP+ in the cytosol. Ceramide 2 synthase 24C, encoded by SCS7.
- Ceramide 1 Sphinganinen C240 + 0.01 phosphatidyl 1D myo inositol yeast specific => 0.01 1 2 Diacylglycerol yeast specific + 0.01 Inositol phosphorylceramide ceramide 1 24C yeast specific in the cytosol. Inositol phosphorylceramide synthase ceramide 1 24C yeast specific, encoded by AUR1.
- H2O + 0.01 Inositol phosphorylceramide ceramide 1 24C yeast specific => Ceramide 1 Sphinganinen C240 + H + 1D myo Inositol 1 phosphate in the cytosol. inositol phosphorylceramide ceramide 1 24C phospholipase C, encoded by ISC1.
- GDP D mannose + 0.01 Inositol phosphorylceramide ceramide 1 24C yeast specific => GDP + H + 0.01 mannose inositol phosphorylceramide ceramide 1 24C yeast specific in the cytosol. mannose inositiol phophorylceramide synthase ceramide 1 24C yeast specific, encoded by (CSG2 and SUR1) or (CSG2 and CSH1).
- 0.01 mannose inositol phosphorylceramide ceramide 1 24C yeast specific + 0.01 phosphatidyl 1D myo inositol yeast specific => 0.01 1 2 Diacylglycerol yeast specific + 0.01 mannose inositol P 2 ceramide ceramide 1 24C yeast specific in the cytosol. mannose inositol P 2 ceramide synthase ceramide 1 24C yeast specific, encoded by IPT1.
- H2O + 0.01 mannose inositol P 2 ceramide ceramide 1 24C yeast specific => Ceramide 1 Sphinganinen C240 + H + Mannose inositol P 2 in the cytosol. Mannose inositol P 2 ceramide ceramide 1 24C phospholipase C, encoded by ISC1.
- H2O + 0.01 mannose inositol phosphorylceramide ceramide 1 24C yeast specific => Ceramide 1 Sphinganinen C240 + H + mannose 1D myo Inositol 1 phosphate in the cytosol. Mannose inositol phosphorylceramide ceramide 1 24C phospholipase C, encoded by ISC1.
- Hexacosanoyl CoA n C260CoA + Sphinganine => Ceramide 1 Sphinganinen C260 + CoA + H in the cytosol. Ceramide 1 synthase 26C, encoded by LAC1 or LAG1.
- Ceramide 1 Sphinganinen C260 + H + Nicotinamide adenine dinucleotide phosphate reduced + O2 => Ceramide 2 Phytosphingosinen C260 + H2O + NADP+ in the cytosol. Ceramide 1 hydroxylase 26C, encoded by SUR2.
- Ceramide 2 Phytosphingosinen C260 + H + Nicotinamide adenine dinucleotide phosphate reduced + O2 => Ceramide 3 Phytosphingosinen C260OH + H2O + NADP+ in the cytosol. Ceramide 3 synthase 26C, encoded by SCS7.
- Ceramide 3 Phytosphingosinen C260OH + 0.01 phosphatidyl 1D myo inositol yeast specific => 0.01 1 2 Diacylglycerol yeast specific + 0.01 Inositol phosphorylceramide ceramide 3 26C yeast specific in the cytosol. Inositol phosphorylceramide synthase ceramide 3 26C yeast specific, encoded by AUR1.
- H2O + 0.01 Inositol phosphorylceramide ceramide 3 26C yeast specific => Ceramide 3 Phytosphingosinen C260OH + H + 1D myo Inositol 1 phosphate in the cytosol. inositol phosphorylceramide ceramide 3 26C phospholipase C, encoded by ISC1.
- GDP D mannose + 0.01 Inositol phosphorylceramide ceramide 3 26C yeast specific => GDP + H + 0.01 mannose inositol phosphorylceramide ceramide 3 26C in the cytosol. mannose inositol phosphorylceramide synthase ceramide 3 26C yeast specific, encoded by (CSG2 and SUR1) or (CSG2 and CSH1).
- 0.01 mannose inositol phosphorylceramide ceramide 3 26C + 0.01 phosphatidyl 1D myo inositol yeast specific => 0.01 1 2 Diacylglycerol yeast specific + 0.01 mannose inositol P 2 ceramide ceramide 3 26C yeast specific in the cytosol. mannose inositol P 2 ceramide synthase ceramide 3 26C yeast specific, encoded by IPT1.
- H2O + 0.01 mannose inositol P 2 ceramide ceramide 3 26C yeast specific => Ceramide 3 Phytosphingosinen C260OH + H + Mannose inositol P 2 in the cytosol. Mannose inositol P 2 ceramide ceramide 3 26C phospholipase C, encoded by ISC1.
- H2O + 0.01 mannose inositol phosphorylceramide ceramide 3 26C => Ceramide 3 Phytosphingosinen C260OH + H + mannose 1D myo Inositol 1 phosphate in the cytosol. Mannose inositol phosphorylceramide ceramide 3 26C phospholipase C, encoded by ISC1.
- Ceramide 2 Phytosphingosinen C260 + 0.01 phosphatidyl 1D myo inositol yeast specific => 0.01 1 2 Diacylglycerol yeast specific + 0.01 Inositol phosphorylceramide ceramide 2 26C yeast specific in the cytosol. Inositol phosphoryceramide synthase ceramide 2 26C yeast specific, encoded by AUR1.
- H2O + 0.01 Inositol phosphorylceramide ceramide 2 26C yeast specific => Ceramide 2 Phytosphingosinen C260 + H + 1D myo Inositol 1 phosphate in the cytosol. inositol phosphorylceramide ceramide 2 26C phospholipase C, encoded by ISC1.
- GDP D mannose + 0.01 Inositol phosphorylceramide ceramide 2 26C yeast specific => GDP + H + 0.01 mannose inositol phosphorylceramide ceramide 2 26C yeast specific in the cytosol. mannose inositol phosphorylceramide synthase ceramide 2 26C yeast specific, encoded by (CSG2 and SUR1) or (CSG2 and CSH1).
- 0.01 mannose inositol phosphorylceramide ceramide 2 26C yeast specific + 0.01 phosphatidyl 1D myo inositol yeast specific => 0.01 1 2 Diacylglycerol yeast specific + 0.01 mannose inositol P 2 ceramide ceramide 2 26C yeast specific in the cytosol. mannose inositol P 2 ceramide synthase ceramide 2 24C yeast specific, encoded by IPT1.
- H2O + 0.01 mannose inositol P 2 ceramide ceramide 2 26C yeast specific => Ceramide 2 Phytosphingosinen C260 + H + Mannose inositol P 2 in the cytosol. Mannose inositol P 2 ceramide ceramide 2 26C phospholipase C, encoded by ISC1.
- H2O + 0.01 mannose inositol phosphorylceramide ceramide 2 26C yeast specific => Ceramide 2 Phytosphingosinen C260 + H + mannose 1D myo Inositol 1 phosphate in the cytosol. Mannose inositol phosphorylceramide ceramide 2 26C phospholipase C, encoded by ISC1.
- Ceramide 1 Sphinganinen C260 + H + Nicotinamide adenine dinucleotide phosphate reduced + O2 => Ceramide 2 Sphinganinen C260OH + H2O + NADP+ in the cytosol. Ceramide 2 synthase 26C, encoded by SCS7.
- Ceramide 1 Sphinganinen C260 + 0.01 phosphatidyl 1D myo inositol yeast specific => 0.01 1 2 Diacylglycerol yeast specific + 0.01 Inositol phosphorylceramide ceramide 1 26C yeast specific in the cytosol. Inositol phosphorylceramide synthase ceramide 1 26C yeast specific, encoded by AUR1.
- H2O + 0.01 Inositol phosphorylceramide ceramide 1 26C yeast specific => Ceramide 1 Sphinganinen C260 + H + 1D myo Inositol 1 phosphate in the cytosol. inositol phosphorylceramide ceramide 1 26C phospholipase C, encoded by ISC1.
- GDP D mannose + 0.01 Inositol phosphorylceramide ceramide 1 26C yeast specific => GDP + H + 0.01 mannose inositol phosphorylceramide ceramide 1 26C yeast specific in the cytosol. mannose inositol phosphorylceramide synthase ceramide 1 26C yeast specific, encoded by (CSG2 and SUR1) or (CSG2 and CSH1).
- 0.01 mannose inositol phosphorylceramide ceramide 1 26C yeast specific + 0.01 phosphatidyl 1D myo inositol yeast specific => 0.01 1 2 Diacylglycerol yeast specific + 0.01 mannose inositol P 2 ceramide ceramide 1 26C yeast specific in the cytosol. mannose inositol P 2 ceramide synthase ceramide 1 26C yeast specific, encoded by IPT1.
- H2O + 0.01 mannose inositol P 2 ceramide ceramide 1 26C yeast specific => Ceramide 1 Sphinganinen C260 + H + Mannose inositol P 2 in the cytosol. Mannose inositol P 2 ceramide ceramide 1 26C phospholipase C, encoded by ISC1.
- H2O + 0.01 mannose inositol phosphorylceramide ceramide 1 26C yeast specific => Ceramide 1 Sphinganinen C260 + H + mannose 1D myo Inositol 1 phosphate in the cytosol. Mannose inositol phosphorylceramide ceramide 1 26C phospholipase C, encoded by ISC1.
- H + Nicotinamide adenine dinucleotide phosphate reduced + O2 + Sphinganine => H2O + NADP+ + Phytosphingosine in the cytosol. Phytosphingosine synthesis (EC 1.14.13.169), encoded by SUR2.
- Phytosphingosine + tetracosanoyl CoA n C240CoA => Ceramide 2 Phytosphingosinen C240 + CoA + H in the cytosol. Ceramide 2 synthase 24C, encoded by LAC1 or LAG1.
- Hexacosanoyl CoA n C260CoA + Phytosphingosine => Ceramide 2 Phytosphingosinen C260 + CoA + H in the cytosol. Ceramide 2 synthase 26C, encoded by LAC1 or LAG1.
- ATP + Phytosphingosine => ADP + H + Phytosphingosine 1 phosphate in the cytosol. sphingolipid long chain base kinase phytosphingosine (EC 2.7.1.91), encoded by LCB4 or LCB5.
- Phytosphingosine 1 phosphate => 2 Hydroxy hexadecanal + Ethanolamine phosphate in the cytosol. phytosphingosine phosphate lyase (EC 4.1.2.27), encoded by DPL1.
- ATP + Sphinganine => ADP + H + Sphinganine 1 phosphate in the cytosol. sphingolipid long chain base kinase sphinganine (EC 2.7.1.91), encoded by LCB5 or LCB4.
- Sphinganine 1 phosphate => Ethanolamine phosphate + Hexadecanal in the cytosol. sphinganine phosphate lyase (EC 4.1.2.27), encoded by DPL1.

Genes: TSC10, YDC1, YPC1, SUR2, LAC1, LAG1, SCS7, ISC1, AUR1, IPT1, CSG2, SUR1, CSH1, DPL1, LCB3, YSR3, LCB2, LCB1, TSC3, LCB5, LCB4